Lysine metabolism in Pediococcus pentosaceus ATCC 25745
Subsystem of AGORA 1.03 Pediococcus pentosaceus ATCC 25745, a genome-scale metabolic model of Pediococcus pentosaceus ATCC 25745. It holds 9 reactions and 6 genes.

- L-3-Aminobutyryl-CoA + H+ → crotonoyl-CoA(4-) + Ammonium in the cytosol. 3-aminobutyryl-CoA ammonia-lyase, encoded by g.647.peg.743.
- N2-Acetyl-L-aminoadipyl-delta-phosphate + NADPH → N2-Acetyl-L-aminoadipate semialdehyde + NADP+ + phosphate in the cytosol. Lysine biosynthesis AAA pathway 2/AcetylCoA to Lysine, encoded by g.647.peg.320.
- H2O + N6-Acetyl-LL-2,6-diaminoheptanedioate → LL-2,6-Diaminoheptanedioate + acetate in the cytosol. N-acetyl-L,L-diaminopimelate deacetylase irreversible, encoded by g.647.peg.837.
- LL-2,6-Diaminoheptanedioate ⇌ meso-2,6-Diaminoheptanedioate in the cytosol. diaminopimelate epimerase (EC 5.1.1.7), encoded by g.647.peg.88.
- meso-2,6-Diaminoheptanedioate + H+ → CO2 + L-lysinium(1+) in the cytosol. diaminopimelate decarboxylase (EC 4.1.1.20), encoded by g.647.peg.300.
- 2,3-Dihydrodipicolinate + H+ + NADPH ⇌ NADP+ + 2,3,4,5-Tetrahydrodipicolinate in the cytosol. Dihydrodipicolinate reductase (NADPH), reversible, no gene assigned.
- L-glutamate(1-) + H2O + H+ + 2,3,4,5-Tetrahydrodipicolinate → LL-2,6-Diaminoheptanedioate + 2-Oxoglutarate in the cytosol. L,L-diaminopimelate aminotransferase (irreversible), no gene assigned.
- 2-Oxoglutarate + N6-Acetyl-LL-2,6-diaminoheptanedioate ⇌ N Acetyl L 2 amino 6 oxopimelate + L-glutamate(1-) in the cytosol. Acetyl-L,L-diaminopimelate aminotransferase, encoded by g.647.peg.206.
- L-2-Amino-6-oxopimelate → H2O + H+ + 2,3,4,5-Tetrahydrodipicolinate in the cytosol. L-2-Amino-6-oxopimelate conversion to 2,3,4,5-Tetrahydrodipicolinate (spontaneous), encoded by unknown gene.